Reactions with no subsystem in Saccharomyces cerevisiae S288C (part 66 of 121)
Subsystem of modelSCE_Hemoglobin (edkerk/pcSecYeastSpecies), a genome-scale metabolic model of Saccharomyces cerevisiae S288C. It holds 21256 reactions and 874 genes.

14412. Biding of YCR024C_A-SRPC-SRC to the translocator SEC61C SRCPC and SRC dissociation
   2 H2O + 2 GTP + YCR024C_A_translocate_2 -> H+ + 2 phosphate + 2 GDP + YCR024C_A_translocate_3  (cytoplasm)

14413. Biding of YCR024C_A-SRPC-SRC to the translocator SEC61C alternative SRCPC and SRC dissociation
   2 H2O + 2 GTP + YCR024C_A_translocate_2 -> H+ + 2 phosphate + 2 GDP + YCR024C_A_translocate_3  (cytoplasm)

14414. YCR028C signal peptide recognition
   YCR028C_peptide -> YCR028C_translocate_1  (cytoplasm)

14415. YCR028C signal peptide recognition
   YCR028C_translocate_1 -> YCR028C_translocate_2  (cytoplasm)

14416. Biding of YCR028C-SRPC-SRC to the translocator SEC61C SRCPC and SRC dissociation
   2 H2O + 2 GTP + YCR028C_translocate_2 -> H+ + 2 phosphate + 2 GDP + YCR028C_translocate_3  (cytoplasm)

14417. Biding of YCR028C-SRPC-SRC to the translocator SEC61C alternative SRCPC and SRC dissociation
   2 H2O + 2 GTP + YCR028C_translocate_2 -> H+ + 2 phosphate + 2 GDP + YCR028C_translocate_3  (cytoplasm)

14418. YCR034W_Post_translation_PSTA_sec_RAC_complex
   YCR034W_peptide -> YCR034W_translocate_1  (cytoplasm)

14419. YCR034W_Post_translation_PSTA_sec_Ssa1_Ydj1_Snl1_complex
   H2O + ATP + YCR034W_translocate_1 -> H+ + phosphate + ADP + YCR034W_translocate_2  (cytoplasm)

14420. YCR034W_Post_translation_PSTA_sec_SEC61SEC63C_complex
   YCR034W_translocate_2 -> YCR034W_translocate_3  (cytoplasm)

14421. YCR036W folding into c
   YCR036W_peptide -> YCR036W_folding  (cytoplasm)

14422. YCR036W Misfolding
   YCR036W_folding -> YCR036W_misfolding  (cytoplasm)

14423. YCR036W Misfolding
   YCR036W_misfolding -> YCR036W_subunit  (cytoplasm)

14424. r_YCR036W_subunit_degradation
   432 H2O + 432 ATP + YCR036W_subunit -> 432 H+ + 432 phosphate + 28 L-glutamate + 7 L-methionine + 18 L-alanine + 13 L-glutamine + 432 ADP + 18 L-aspartate + 29 L-glycine + 12 L-arginine + 17 L-asparagine + 18 L-serine + 4 L-cysteine + 6 L-histidine + 26 L-isoleucine + 13 L-proline + 22 L-threonine + 2 L-tryptophan + 10 L-tyrosine + 30 L-leucine + 23 L-lysine + 14 L-phenylalanine + 24 L-valine  (cytoplasm)

14425. YCR037C_Post_translation_PSTA_sec_RAC_complex
   YCR037C_peptide -> YCR037C_translocate_1  (cytoplasm)

14426. YCR037C_Post_translation_PSTA_sec_Ssa1_Ydj1_Snl1_complex
   H2O + ATP + YCR037C_translocate_1 -> H+ + phosphate + ADP + YCR037C_translocate_2  (cytoplasm)

14427. YCR037C_Post_translation_PSTA_sec_SEC61SEC63C_complex
   YCR037C_translocate_2 -> YCR037C_translocate_3  (cytoplasm)

14428. YCR048W_Post_translation_PSTA_sec_RAC_complex
   YCR048W_peptide -> YCR048W_translocate_1  (cytoplasm)

14429. YCR048W_Post_translation_PSTA_sec_Ssa1_Ydj1_Snl1_complex
   H2O + ATP + YCR048W_translocate_1 -> H+ + phosphate + ADP + YCR048W_translocate_2  (cytoplasm)

14430. YCR048W_Post_translation_PSTA_sec_SEC61SEC63C_complex
   YCR048W_translocate_2 -> YCR048W_translocate_3  (cytoplasm)

14431. YCR068W signal peptide recognition
   YCR068W_peptide -> YCR068W_translocate_1  (cytoplasm)

14432. YCR068W signal peptide recognition
   YCR068W_translocate_1 -> YCR068W_translocate_2  (cytoplasm)

14433. Biding of YCR068W-SRPC-SRC to the translocator SEC61C SRCPC and SRC dissociation
   2 H2O + 2 GTP + YCR068W_translocate_2 -> H+ + 2 phosphate + 2 GDP + YCR068W_translocate_3  (cytoplasm)

14434. Biding of YCR068W-SRPC-SRC to the translocator SEC61C alternative SRCPC and SRC dissociation
   2 H2O + 2 GTP + YCR068W_translocate_2 -> H+ + 2 phosphate + 2 GDP + YCR068W_translocate_3  (cytoplasm)

14435. YCR075C_Post_translation_PSTA_sec_RAC_complex
   YCR075C_peptide -> YCR075C_translocate_1  (cytoplasm)

14436. YCR075C_Post_translation_PSTA_sec_Ssa1_Ydj1_Snl1_complex
   H2O + ATP + YCR075C_translocate_1 -> H+ + phosphate + ADP + YCR075C_translocate_2  (cytoplasm)

14437. YCR075C_Post_translation_PSTA_sec_SEC61SEC63C_complex
   YCR075C_translocate_2 -> YCR075C_translocate_3  (cytoplasm)

14438. YCR083W_Post_translation_PSTA_sec_RAC_complex
   YCR083W_peptide -> YCR083W_translocate_1  (cytoplasm)

14439. YCR083W_Post_translation_PSTA_sec_Ssa1_Ydj1_Snl1_complex
   H2O + ATP + YCR083W_translocate_1 -> H+ + phosphate + ADP + YCR083W_translocate_2  (cytoplasm)

14440. YCR083W_Post_translation_PSTA_sec_SEC61SEC63C_complex
   YCR083W_translocate_2 -> YCR083W_translocate_3  (cytoplasm)

14441. YCR098C_Post_translation_PSTA_sec_RAC_complex
   YCR098C_peptide -> YCR098C_translocate_1  (cytoplasm)

14442. YCR098C_Post_translation_PSTA_sec_Ssa1_Ydj1_Snl1_complex
   H2O + ATP + YCR098C_translocate_1 -> H+ + phosphate + ADP + YCR098C_translocate_2  (cytoplasm)

14443. YCR098C_Post_translation_PSTA_sec_SEC61SEC63C_complex
   YCR098C_translocate_2 -> YCR098C_translocate_3  (cytoplasm)

14444. YCR105W folding into c
   YCR105W_peptide -> YCR105W_folding  (cytoplasm)

14445. YCR105W Misfolding
   YCR105W_folding -> YCR105W_misfolding  (cytoplasm)

14446. YCR105W Misfolding
   YCR105W_misfolding -> YCR105W_subunit  (cytoplasm)

14447. r_YCR105W_subunit_degradation
   469 H2O + 469 ATP + YCR105W_subunit -> 469 H+ + 469 phosphate + 23 L-glutamate + 10 L-methionine + 21 L-alanine + 8 L-glutamine + 469 ADP + 18 L-aspartate + 39 L-glycine + 11 L-arginine + 11 L-asparagine + 29 L-serine + 10 L-cysteine + 14 L-histidine + 29 L-isoleucine + 16 L-proline + 8 L-threonine + 5 L-tryptophan + 9 L-tyrosine + 28 L-leucine + 29 L-lysine + 13 L-phenylalanine + 31 L-valine  (cytoplasm)

14448. YCR107W folding into c
   YCR107W_peptide -> YCR107W_folding  (cytoplasm)

14449. YCR107W Misfolding
   YCR107W_folding -> YCR107W_misfolding  (cytoplasm)

14450. YCR107W Misfolding
   YCR107W_misfolding -> YCR107W_subunit  (cytoplasm)

14451. r_YCR107W_subunit_degradation
   471 H2O + 471 ATP + YCR107W_subunit -> 471 H+ + 471 phosphate + 25 L-glutamate + 9 L-methionine + 29 L-alanine + 11 L-glutamine + 471 ADP + 21 L-aspartate + 25 L-glycine + 18 L-arginine + 21 L-asparagine + 34 L-serine + 2 L-cysteine + 6 L-histidine + 29 L-isoleucine + 9 L-proline + 14 L-threonine + 8 L-tryptophan + 14 L-tyrosine + 26 L-leucine + 26 L-lysine + 17 L-phenylalanine + 20 L-valine  (cytoplasm)

14452. YDL015C_Post_translation_PSTA_sec_RAC_complex
   YDL015C_peptide -> YDL015C_translocate_1  (cytoplasm)

14453. YDL015C_Post_translation_PSTA_sec_Ssa1_Ydj1_Snl1_complex
   H2O + ATP + YDL015C_translocate_1 -> H+ + phosphate + ADP + YDL015C_translocate_2  (cytoplasm)

14454. YDL015C_Post_translation_PSTA_sec_SEC61SEC63C_complex
   YDL015C_translocate_2 -> YDL015C_translocate_3  (cytoplasm)

14455. YDL022W folding into c
   YDL022W_peptide -> YDL022W_folding  (cytoplasm)

14456. YDL022W Misfolding
   YDL022W_folding -> YDL022W_misfolding  (cytoplasm)

14457. YDL022W Misfolding
   YDL022W_misfolding -> YDL022W_subunit  (cytoplasm)

14458. r_YDL022W_subunit_degradation
   508 H2O + 508 ATP + YDL022W_subunit -> 508 H+ + 508 phosphate + 33 L-glutamate + 7 L-methionine + 32 L-alanine + 13 L-glutamine + 508 ADP + 17 L-aspartate + 34 L-glycine + 13 L-arginine + 19 L-asparagine + 24 L-serine + 10 L-cysteine + 12 L-histidine + 27 L-isoleucine + 14 L-proline + 17 L-threonine + 6 L-tryptophan + 10 L-tyrosine + 32 L-leucine + 22 L-lysine + 15 L-phenylalanine + 35 L-valine  (cytoplasm)

14459. YDL024C signal peptide recognition
   YDL024C_peptide -> YDL024C_translocate_1  (cytoplasm)

14460. YDL024C signal peptide recognition
   YDL024C_translocate_1 -> YDL024C_translocate_2  (cytoplasm)

14461. Biding of YDL024C-SRPC-SRC to the translocator SEC61C SRCPC and SRC dissociation
   2 H2O + 2 GTP + YDL024C_translocate_2 -> H+ + 2 phosphate + 2 GDP + YDL024C_translocate_3  (cytoplasm)

14462. Biding of YDL024C-SRPC-SRC to the translocator SEC61C alternative SRCPC and SRC dissociation
   2 H2O + 2 GTP + YDL024C_translocate_2 -> H+ + 2 phosphate + 2 GDP + YDL024C_translocate_3  (cytoplasm)

14463. YDL040C folding into c
   YDL040C_peptide -> YDL040C_folding  (cytoplasm)

14464. YDL040C Misfolding
   YDL040C_folding -> YDL040C_misfolding  (cytoplasm)

14465. YDL040C Misfolding
   YDL040C_misfolding -> YDL040C_subunit  (cytoplasm)

14466. r_YDL040C_subunit_degradation
   1110 H2O + 1110 ATP + YDL040C_subunit -> 1110 H+ + 1110 phosphate + 60 L-glutamate + 17 L-methionine + 61 L-alanine + 36 L-glutamine + 1110 ADP + 59 L-aspartate + 34 L-glycine + 37 L-arginine + 47 L-asparagine + 58 L-serine + 8 L-cysteine + 12 L-histidine + 44 L-isoleucine + 29 L-proline + 29 L-threonine + 8 L-tryptophan + 47 L-tyrosine + 99 L-leucine + 96 L-lysine + 41 L-phenylalanine + 33 L-valine  (cytoplasm)

14467. YDL045C folding into c
   YDL045C_peptide -> YDL045C_folding  (cytoplasm)

14468. YDL045C Misfolding
   YDL045C_folding -> YDL045C_misfolding  (cytoplasm)

14469. YDL045C Misfolding
   YDL045C_misfolding -> YDL045C_subunit  (cytoplasm)

14470. r_YDL045C_subunit_degradation
   397 H2O + 397 ATP + YDL045C_subunit -> 397 H+ + 397 phosphate + 23 L-glutamate + 6 L-methionine + 15 L-alanine + 14 L-glutamine + 397 ADP + 16 L-aspartate + 15 L-glycine + 15 L-arginine + 17 L-asparagine + 27 L-serine + 5 L-cysteine + 7 L-histidine + 24 L-isoleucine + 15 L-proline + 14 L-threonine + 7 L-tryptophan + 15 L-tyrosine + 30 L-leucine + 13 L-lysine + 20 L-phenylalanine + 9 L-valine  (cytoplasm)

14471. YDL052C signal peptide recognition
   YDL052C_peptide -> YDL052C_translocate_1  (cytoplasm)

14472. YDL052C signal peptide recognition
   YDL052C_translocate_1 -> YDL052C_translocate_2  (cytoplasm)

14473. Biding of YDL052C-SRPC-SRC to the translocator SEC61C SRCPC and SRC dissociation
   2 H2O + 2 GTP + YDL052C_translocate_2 -> H+ + 2 phosphate + 2 GDP + YDL052C_translocate_3  (cytoplasm)

14474. Biding of YDL052C-SRPC-SRC to the translocator SEC61C alternative SRCPC and SRC dissociation
   2 H2O + 2 GTP + YDL052C_translocate_2 -> H+ + 2 phosphate + 2 GDP + YDL052C_translocate_3  (cytoplasm)

14475. YDL055C folding into c
   YDL055C_peptide -> YDL055C_folding  (cytoplasm)

14476. YDL055C Misfolding
   YDL055C_folding -> YDL055C_misfolding  (cytoplasm)

14477. YDL055C Misfolding
   YDL055C_misfolding -> YDL055C_subunit  (cytoplasm)

14478. r_YDL055C_subunit_degradation
   469 H2O + 469 ATP + YDL055C_subunit -> 469 H+ + 469 phosphate + 25 L-glutamate + 7 L-methionine + 18 L-alanine + 5 L-glutamine + 469 ADP + 19 L-aspartate + 30 L-glycine + 10 L-arginine + 19 L-asparagine + 17 L-serine + 3 L-cysteine + 6 L-histidine + 30 L-isoleucine + 22 L-proline + 23 L-threonine + 3 L-tryptophan + 10 L-tyrosine + 34 L-leucine + 30 L-lysine + 12 L-phenylalanine + 39 L-valine  (cytoplasm)

14479. YDL090C folding into c
   YDL090C_peptide -> YDL090C_folding  (cytoplasm)

14480. YDL090C Misfolding
   YDL090C_folding -> YDL090C_misfolding  (cytoplasm)

14481. YDL090C Misfolding
   YDL090C_misfolding -> YDL090C_subunit  (cytoplasm)

14482. r_YDL090C_subunit_degradation
   560 H2O + 560 ATP + YDL090C_subunit -> 560 H+ + 560 phosphate + 26 L-glutamate + 9 L-methionine + 29 L-alanine + 14 L-glutamine + 560 ADP + 26 L-aspartate + 32 L-glycine + 21 L-arginine + 19 L-asparagine + 34 L-serine + 15 L-cysteine + 10 L-histidine + 27 L-isoleucine + 19 L-proline + 20 L-threonine + 7 L-tryptophan + 19 L-tyrosine + 45 L-leucine + 25 L-lysine + 14 L-phenylalanine + 21 L-valine  (cytoplasm)

14483. YDL093W_Post_translation_PSTA_sec_RAC_complex
   YDL093W_peptide -> YDL093W_translocate_1  (cytoplasm)

14484. YDL093W_Post_translation_PSTA_sec_Ssa1_Ydj1_Snl1_complex
   H2O + ATP + YDL093W_translocate_1 -> H+ + phosphate + ADP + YDL093W_translocate_2  (cytoplasm)

14485. YDL093W_Post_translation_PSTA_sec_SEC61SEC63C_complex
   YDL093W_translocate_2 -> YDL093W_translocate_3  (cytoplasm)

14486. YDL095W_Post_translation_PSTA_sec_RAC_complex
   YDL095W_peptide -> YDL095W_translocate_1  (cytoplasm)

14487. YDL095W_Post_translation_PSTA_sec_Ssa1_Ydj1_Snl1_complex
   H2O + ATP + YDL095W_translocate_1 -> H+ + phosphate + ADP + YDL095W_translocate_2  (cytoplasm)

14488. YDL095W_Post_translation_PSTA_sec_SEC61SEC63C_complex
   YDL095W_translocate_2 -> YDL095W_translocate_3  (cytoplasm)

14489. YDL100C folding into c
   YDL100C_peptide -> YDL100C_folding  (cytoplasm)

14490. YDL100C Misfolding
   YDL100C_folding -> YDL100C_misfolding  (cytoplasm)

14491. YDL100C Misfolding
   YDL100C_misfolding -> YDL100C_subunit  (cytoplasm)

14492. r_YDL100C_subunit_degradation
   460 H2O + 460 ATP + YDL100C_subunit -> 460 H+ + 460 phosphate + 25 L-glutamate + 14 L-methionine + 18 L-alanine + 17 L-glutamine + 460 ADP + 25 L-aspartate + 27 L-glycine + 9 L-arginine + 23 L-asparagine + 23 L-serine + 7 L-cysteine + 7 L-histidine + 22 L-isoleucine + 11 L-proline + 23 L-threonine + 2 L-tryptophan + 6 L-tyrosine + 39 L-leucine + 24 L-lysine + 17 L-phenylalanine + 16 L-valine  (cytoplasm)

14493. sec_Get3_complex_formation
   2 YDL100C_folding -> sec_Get3_complex  (cytoplasm)

14494. YDL103C folding into c
   YDL103C_peptide -> YDL103C_folding  (cytoplasm)

14495. YDL103C Misfolding
   YDL103C_folding -> YDL103C_misfolding  (cytoplasm)

14496. YDL103C Misfolding
   YDL103C_misfolding -> YDL103C_subunit  (cytoplasm)

14497. r_YDL103C_subunit_degradation
   620 H2O + 620 ATP + YDL103C_subunit -> 620 H+ + 620 phosphate + 36 L-glutamate + 8 L-methionine + 28 L-alanine + 18 L-glutamine + 620 ADP + 28 L-aspartate + 36 L-glycine + 16 L-arginine + 25 L-asparagine + 35 L-serine + 7 L-cysteine + 8 L-histidine + 28 L-isoleucine + 21 L-proline + 19 L-threonine + 5 L-tryptophan + 17 L-tyrosine + 49 L-leucine + 48 L-lysine + 21 L-phenylalanine + 25 L-valine  (cytoplasm)

14498. YDL141W folding into c
   YDL141W_peptide -> YDL141W_folding  (cytoplasm)

14499. YDL141W Misfolding
   YDL141W_folding -> YDL141W_misfolding  (cytoplasm)

14500. YDL141W Misfolding
   YDL141W_misfolding -> YDL141W_subunit  (cytoplasm)

14501. r_YDL141W_subunit_degradation
   897 H2O + 897 ATP + YDL141W_subunit -> 897 H+ + 897 phosphate + 34 L-glutamate + 15 L-methionine + 42 L-alanine + 26 L-glutamine + 897 ADP + 28 L-aspartate + 51 L-glycine + 22 L-arginine + 49 L-asparagine + 51 L-serine + 9 L-cysteine + 15 L-histidine + 32 L-isoleucine + 40 L-proline + 46 L-threonine + 5 L-tryptophan + 32 L-tyrosine + 71 L-leucine + 36 L-lysine + 34 L-phenylalanine + 53 L-valine  (cytoplasm)

14502. YDL166C folding into c
   YDL166C_peptide -> YDL166C_folding  (cytoplasm)

14503. YDL166C Misfolding
   YDL166C_folding -> YDL166C_misfolding  (cytoplasm)

14504. YDL166C Misfolding
   YDL166C_misfolding -> YDL166C_subunit  (cytoplasm)

14505. r_YDL166C_subunit_degradation
   256 H2O + 256 ATP + YDL166C_subunit -> 256 H+ + 256 phosphate + 20 L-glutamate + 6 L-methionine + 6 L-alanine + 5 L-glutamine + 256 ADP + 23 L-aspartate + 11 L-glycine + 10 L-arginine + 11 L-asparagine + 14 L-serine + 4 L-cysteine + 6 L-histidine + 10 L-isoleucine + 7 L-proline + 5 L-threonine + 3 L-tryptophan + 9 L-tyrosine + 15 L-leucine + 12 L-lysine + 4 L-phenylalanine + 17 L-valine  (cytoplasm)

14506. YDL168W folding into c
   YDL168W_peptide -> YDL168W_folding  (cytoplasm)

14507. YDL168W Misfolding
   YDL168W_folding -> YDL168W_misfolding  (cytoplasm)

14508. YDL168W Misfolding
   YDL168W_misfolding -> YDL168W_subunit  (cytoplasm)

14509. r_YDL168W_subunit_degradation
   501 H2O + 501 ATP + YDL168W_subunit -> 501 H+ + 501 phosphate + 22 L-glutamate + 7 L-methionine + 38 L-alanine + 10 L-glutamine + 501 ADP + 25 L-aspartate + 43 L-glycine + 11 L-arginine + 9 L-asparagine + 17 L-serine + 15 L-cysteine + 9 L-histidine + 27 L-isoleucine + 12 L-proline + 29 L-threonine + 2 L-tryptophan + 8 L-tyrosine + 22 L-leucine + 33 L-lysine + 16 L-phenylalanine + 32 L-valine  (cytoplasm)

14510. YDL182W folding into c
   YDL182W_peptide -> YDL182W_folding  (cytoplasm)

14511. YDL182W Misfolding
   YDL182W_folding -> YDL182W_misfolding  (cytoplasm)

14512. YDL182W Misfolding
   YDL182W_misfolding -> YDL182W_subunit  (cytoplasm)

14513. r_YDL182W_subunit_degradation
   556 H2O + 556 ATP + YDL182W_subunit -> 556 H+ + 556 phosphate + 22 L-glutamate + 7 L-methionine + 42 L-alanine + 8 L-glutamine + 556 ADP + 34 L-aspartate + 25 L-glycine + 19 L-arginine + 25 L-asparagine + 24 L-serine + 8 L-cysteine + 11 L-histidine + 37 L-isoleucine + 15 L-proline + 22 L-threonine + L-tryptophan + 12 L-tyrosine + 31 L-leucine + 36 L-lysine + 16 L-phenylalanine + 34 L-valine  (cytoplasm)

14514. YDL185W folding into c
   YDL185W_peptide -> YDL185W_folding  (cytoplasm)

14515. YDL185W Misfolding
   YDL185W_folding -> YDL185W_misfolding  (cytoplasm)

14516. YDL185W Misfolding
   YDL185W_misfolding -> YDL185W_subunit  (cytoplasm)

14517. r_YDL185W_subunit_degradation
   1392 H2O + 1392 ATP + YDL185W_subunit -> 1392 H+ + 1392 phosphate + 81 L-glutamate + 24 L-methionine + 80 L-alanine + 27 L-glutamine + 1392 ADP + 61 L-aspartate + 83 L-glycine + 55 L-arginine + 38 L-asparagine + 87 L-serine + 12 L-cysteine + 20 L-histidine + 63 L-isoleucine + 45 L-proline + 64 L-threonine + 10 L-tryptophan + 43 L-tyrosine + 87 L-leucine + 71 L-lysine + 41 L-phenylalanine + 80 L-valine  (cytoplasm)

14518. YDL210W_Post_translation_PSTA_sec_RAC_complex
   YDL210W_peptide -> YDL210W_translocate_1  (cytoplasm)

14519. YDL210W_Post_translation_PSTA_sec_Ssa1_Ydj1_Snl1_complex
   H2O + ATP + YDL210W_translocate_1 -> H+ + phosphate + ADP + YDL210W_translocate_2  (cytoplasm)

14520. YDL210W_Post_translation_PSTA_sec_SEC61SEC63C_complex
   YDL210W_translocate_2 -> YDL210W_translocate_3  (cytoplasm)

14521. YDL219W folding into c
   YDL219W_peptide -> YDL219W_folding  (cytoplasm)

14522. YDL219W Misfolding
   YDL219W_folding -> YDL219W_misfolding  (cytoplasm)

14523. YDL219W Misfolding
   YDL219W_misfolding -> YDL219W_subunit  (cytoplasm)

14524. r_YDL219W_subunit_degradation
   195 H2O + 195 ATP + YDL219W_subunit -> 195 H+ + 195 phosphate + 12 L-glutamate + 7 L-methionine + 7 L-alanine + 5 L-glutamine + 195 ADP + 10 L-aspartate + 9 L-glycine + 3 L-arginine + 4 L-asparagine + 16 L-serine + L-cysteine + 3 L-histidine + 12 L-isoleucine + 2 L-proline + 5 L-threonine + L-tryptophan + 2 L-tyrosine + 17 L-leucine + 19 L-lysine + 5 L-phenylalanine + 11 L-valine  (cytoplasm)

14525. YDL238C folding into c
   YDL238C_peptide -> YDL238C_folding  (cytoplasm)

14526. YDL238C Misfolding
   YDL238C_folding -> YDL238C_misfolding  (cytoplasm)

14527. YDL238C Misfolding
   YDL238C_misfolding -> YDL238C_subunit  (cytoplasm)

14528. r_YDL238C_subunit_degradation
   635 H2O + 635 ATP + YDL238C_subunit -> 635 H+ + 635 phosphate + 29 L-glutamate + 10 L-methionine + 21 L-alanine + 24 L-glutamine + 635 ADP + 35 L-aspartate + 29 L-glycine + 20 L-arginine + 24 L-asparagine + 33 L-serine + 11 L-cysteine + 14 L-histidine + 25 L-isoleucine + 17 L-proline + 38 L-threonine + 6 L-tryptophan + 14 L-tyrosine + 45 L-leucine + 32 L-lysine + 22 L-phenylalanine + 41 L-valine  (cytoplasm)

14529. YDL243C folding into c
   YDL243C_peptide -> YDL243C_folding  (cytoplasm)

14530. YDL243C Misfolding
   YDL243C_folding -> YDL243C_misfolding  (cytoplasm)

14531. YDL243C Misfolding
   YDL243C_misfolding -> YDL243C_subunit  (cytoplasm)

14532. r_YDL243C_subunit_degradation
   427 H2O + 427 ATP + YDL243C_subunit -> 427 H+ + 427 phosphate + 24 L-glutamate + 11 L-methionine + 26 L-alanine + 12 L-glutamine + 427 ADP + 18 L-aspartate + 25 L-glycine + 12 L-arginine + 13 L-asparagine + 26 L-serine + 2 L-cysteine + 9 L-histidine + 23 L-isoleucine + 9 L-proline + 16 L-threonine + 8 L-tryptophan + 13 L-tyrosine + 22 L-leucine + 27 L-lysine + 12 L-phenylalanine + 22 L-valine  (cytoplasm)

14533. YDL245C_Post_translation_PSTA_sec_RAC_complex
   YDL245C_peptide -> YDL245C_translocate_1  (cytoplasm)

14534. YDL245C_Post_translation_PSTA_sec_Ssa1_Ydj1_Snl1_complex
   H2O + ATP + YDL245C_translocate_1 -> H+ + phosphate + ADP + YDL245C_translocate_2  (cytoplasm)

14535. YDL245C_Post_translation_PSTA_sec_SEC61SEC63C_complex
   YDL245C_translocate_2 -> YDL245C_translocate_3  (cytoplasm)

14536. YDL246C folding into c
   YDL246C_peptide -> YDL246C_folding  (cytoplasm)

14537. YDL246C Misfolding
   YDL246C_folding -> YDL246C_misfolding  (cytoplasm)

14538. YDL246C Misfolding
   YDL246C_misfolding -> YDL246C_subunit  (cytoplasm)

14539. r_YDL246C_subunit_degradation
   464 H2O + 464 ATP + YDL246C_subunit -> 464 H+ + 464 phosphate + 18 L-glutamate + 7 L-methionine + 32 L-alanine + 8 L-glutamine + 464 ADP + 22 L-aspartate + 39 L-glycine + 10 L-arginine + 13 L-asparagine + 19 L-serine + 6 L-cysteine + 8 L-histidine + 19 L-isoleucine + 17 L-proline + 19 L-threonine + 14 L-tyrosine + 20 L-leucine + 27 L-lysine + 17 L-phenylalanine + 43 L-valine  (cytoplasm)

14540. YDL247W_Post_translation_PSTA_sec_RAC_complex
   YDL247W_peptide -> YDL247W_translocate_1  (cytoplasm)

14541. YDL247W_Post_translation_PSTA_sec_Ssa1_Ydj1_Snl1_complex
   H2O + ATP + YDL247W_translocate_1 -> H+ + phosphate + ADP + YDL247W_translocate_2  (cytoplasm)

14542. YDL247W_Post_translation_PSTA_sec_SEC61SEC63C_complex
   YDL247W_translocate_2 -> YDL247W_translocate_3  (cytoplasm)

14543. YDR001C folding into c
   YDR001C_peptide -> YDR001C_folding  (cytoplasm)

14544. YDR001C Misfolding
   YDR001C_folding -> YDR001C_misfolding  (cytoplasm)

14545. YDR001C Misfolding
   YDR001C_misfolding -> YDR001C_subunit  (cytoplasm)

14546. r_YDR001C_subunit_degradation
   976 H2O + 976 ATP + YDR001C_subunit -> 976 H+ + 976 phosphate + 50 L-glutamate + 18 L-methionine + 51 L-alanine + 26 L-glutamine + 976 ADP + 43 L-aspartate + 51 L-glycine + 44 L-arginine + 37 L-asparagine + 46 L-serine + 6 L-cysteine + 16 L-histidine + 37 L-isoleucine + 39 L-proline + 48 L-threonine + 12 L-tryptophan + 42 L-tyrosine + 65 L-leucine + 50 L-lysine + 36 L-phenylalanine + 35 L-valine  (cytoplasm)

14547. YDR007W folding into c
   YDR007W_peptide -> YDR007W_folding  (cytoplasm)

14548. YDR007W Misfolding
   YDR007W_folding -> YDR007W_misfolding  (cytoplasm)

14549. YDR007W Misfolding
   YDR007W_misfolding -> YDR007W_subunit  (cytoplasm)

14550. r_YDR007W_subunit_degradation
   291 H2O + 291 ATP + YDR007W_subunit -> 291 H+ + 291 phosphate + 12 L-glutamate + 3 L-methionine + 14 L-alanine + 7 L-glutamine + 291 ADP + 15 L-aspartate + 21 L-glycine + 7 L-arginine + 13 L-asparagine + 20 L-serine + 4 L-cysteine + 3 L-histidine + 14 L-isoleucine + 11 L-proline + 7 L-threonine + 3 L-tryptophan + 4 L-tyrosine + 23 L-leucine + 15 L-lysine + 8 L-phenylalanine + 21 L-valine  (cytoplasm)

14551. YDR017C folding into c
   YDR017C_peptide -> YDR017C_folding  (cytoplasm)

14552. YDR017C Misfolding
   YDR017C_folding -> YDR017C_misfolding  (cytoplasm)

14553. YDR017C Misfolding
   YDR017C_misfolding -> YDR017C_subunit  (cytoplasm)

14554. r_YDR017C_subunit_degradation
   1365 H2O + 1365 ATP + YDR017C_subunit -> 1365 H+ + 1365 phosphate + 75 L-glutamate + 21 L-methionine + 45 L-alanine + 41 L-glutamine + 1365 ADP + 76 L-aspartate + 45 L-glycine + 54 L-arginine + 84 L-asparagine + 112 L-serine + 16 L-cysteine + 38 L-histidine + 54 L-isoleucine + 44 L-proline + 58 L-threonine + 8 L-tryptophan + 30 L-tyrosine + 85 L-leucine + 84 L-lysine + 37 L-phenylalanine + 44 L-valine  (cytoplasm)

14555. YDR020C folding into c
   YDR020C_peptide -> YDR020C_folding  (cytoplasm)

14556. YDR020C Misfolding
   YDR020C_folding -> YDR020C_misfolding  (cytoplasm)

14557. YDR020C Misfolding
   YDR020C_misfolding -> YDR020C_subunit  (cytoplasm)

14558. r_YDR020C_subunit_degradation
   301 H2O + 301 ATP + YDR020C_subunit -> 301 H+ + 301 phosphate + 16 L-glutamate + 7 L-methionine + 12 L-alanine + 9 L-glutamine + 301 ADP + 22 L-aspartate + 11 L-glycine + 11 L-arginine + 21 L-asparagine + 12 L-serine + 2 L-cysteine + 4 L-histidine + 26 L-isoleucine + 5 L-proline + 10 L-threonine + L-tryptophan + 11 L-tyrosine + 21 L-leucine + 15 L-lysine + 5 L-phenylalanine + 12 L-valine  (cytoplasm)

14559. YDR023W folding into c
   YDR023W_peptide -> YDR023W_folding  (cytoplasm)

14560. YDR023W Misfolding
   YDR023W_folding -> YDR023W_misfolding  (cytoplasm)

14561. YDR023W Misfolding
   YDR023W_misfolding -> YDR023W_subunit  (cytoplasm)

14562. r_YDR023W_subunit_degradation
   600 H2O + 600 ATP + YDR023W_subunit -> 600 H+ + 600 phosphate + 51 L-glutamate + 7 L-methionine + 24 L-alanine + 21 L-glutamine + 600 ADP + 24 L-aspartate + 26 L-glycine + 17 L-arginine + 23 L-asparagine + 29 L-serine + 8 L-cysteine + 9 L-histidine + 26 L-isoleucine + 19 L-proline + 13 L-threonine + 6 L-tryptophan + 21 L-tyrosine + 41 L-leucine + 50 L-lysine + 20 L-phenylalanine + 28 L-valine  (cytoplasm)

14563. YDR037W folding into c
   YDR037W_peptide -> YDR037W_folding  (cytoplasm)

14564. YDR037W Misfolding
   YDR037W_folding -> YDR037W_misfolding  (cytoplasm)

14565. YDR037W Misfolding
   YDR037W_misfolding -> YDR037W_subunit  (cytoplasm)

14566. r_YDR037W_subunit_degradation
   768 H2O + 768 ATP + YDR037W_subunit -> 768 H+ + 768 phosphate + 55 L-glutamate + 21 L-methionine + 37 L-alanine + 26 L-glutamine + 768 ADP + 41 L-aspartate + 33 L-glycine + 35 L-arginine + 21 L-asparagine + 23 L-serine + 9 L-cysteine + 16 L-histidine + 28 L-isoleucine + 33 L-proline + 29 L-threonine + 2 L-tryptophan + 20 L-tyrosine + 52 L-leucine + 48 L-lysine + 30 L-phenylalanine + 33 L-valine  (cytoplasm)

14567. YDR038C_Post_translation_PSTA_sec_RAC_complex
   YDR038C_peptide -> YDR038C_translocate_1  (cytoplasm)

14568. YDR038C_Post_translation_PSTA_sec_Ssa1_Ydj1_Snl1_complex
   H2O + ATP + YDR038C_translocate_1 -> H+ + phosphate + ADP + YDR038C_translocate_2  (cytoplasm)

14569. YDR038C_Post_translation_PSTA_sec_SEC61SEC63C_complex
   YDR038C_translocate_2 -> YDR038C_translocate_3  (cytoplasm)

14570. YDR039C_Post_translation_PSTA_sec_RAC_complex
   YDR039C_peptide -> YDR039C_translocate_1  (cytoplasm)

14571. YDR039C_Post_translation_PSTA_sec_Ssa1_Ydj1_Snl1_complex
   H2O + ATP + YDR039C_translocate_1 -> H+ + phosphate + ADP + YDR039C_translocate_2  (cytoplasm)

14572. YDR039C_Post_translation_PSTA_sec_SEC61SEC63C_complex
   YDR039C_translocate_2 -> YDR039C_translocate_3  (cytoplasm)

14573. YDR040C_Post_translation_PSTA_sec_RAC_complex
   YDR040C_peptide -> YDR040C_translocate_1  (cytoplasm)

14574. YDR040C_Post_translation_PSTA_sec_Ssa1_Ydj1_Snl1_complex
   H2O + ATP + YDR040C_translocate_1 -> H+ + phosphate + ADP + YDR040C_translocate_2  (cytoplasm)

14575. YDR040C_Post_translation_PSTA_sec_SEC61SEC63C_complex
   YDR040C_translocate_2 -> YDR040C_translocate_3  (cytoplasm)

14576. YDR044W_Post_translation_PSTA_sec_RAC_complex
   YDR044W_peptide -> YDR044W_translocate_1  (cytoplasm)

14577. YDR044W_Post_translation_PSTA_sec_Ssa1_Ydj1_Snl1_complex
   H2O + ATP + YDR044W_translocate_1 -> H+ + phosphate + ADP + YDR044W_translocate_2  (cytoplasm)

14578. YDR044W_Post_translation_PSTA_sec_SEC61SEC63C_complex
   YDR044W_translocate_2 -> YDR044W_translocate_3  (cytoplasm)

14579. YDR046C_Post_translation_PSTA_sec_RAC_complex
   YDR046C_peptide -> YDR046C_translocate_1  (cytoplasm)

14580. YDR046C_Post_translation_PSTA_sec_Ssa1_Ydj1_Snl1_complex
   H2O + ATP + YDR046C_translocate_1 -> H+ + phosphate + ADP + YDR046C_translocate_2  (cytoplasm)

14581. YDR046C_Post_translation_PSTA_sec_SEC61SEC63C_complex
   YDR046C_translocate_2 -> YDR046C_translocate_3  (cytoplasm)

14582. YDR047W folding into c
   YDR047W_peptide -> YDR047W_folding  (cytoplasm)

14583. YDR047W Misfolding
   YDR047W_folding -> YDR047W_misfolding  (cytoplasm)

14584. YDR047W Misfolding
   YDR047W_misfolding -> YDR047W_subunit  (cytoplasm)

14585. r_YDR047W_subunit_degradation
   470 H2O + 470 ATP + YDR047W_subunit -> 470 H+ + 470 phosphate + 26 L-glutamate + 15 L-methionine + 20 L-alanine + 16 L-glutamine + 470 ADP + 20 L-aspartate + 29 L-glycine + 21 L-arginine + 10 L-asparagine + 16 L-serine + 6 L-cysteine + 6 L-histidine + 25 L-isoleucine + 21 L-proline + 11 L-threonine + 8 L-tryptophan + 10 L-tyrosine + 31 L-leucine + 24 L-lysine + 21 L-phenylalanine + 27 L-valine  (cytoplasm)

14586. YDR050C folding into c
   YDR050C_peptide -> YDR050C_folding  (cytoplasm)

14587. YDR050C Misfolding
   YDR050C_folding -> YDR050C_misfolding  (cytoplasm)

14588. YDR050C Misfolding
   YDR050C_misfolding -> YDR050C_subunit  (cytoplasm)

14589. r_YDR050C_subunit_degradation
   322 H2O + 322 ATP + YDR050C_subunit -> 322 H+ + 322 phosphate + 17 L-glutamate + 2 L-methionine + 25 L-alanine + 7 L-glutamine + 322 ADP + 15 L-aspartate + 22 L-glycine + 8 L-arginine + 12 L-asparagine + 16 L-serine + 2 L-cysteine + 3 L-histidine + 15 L-isoleucine + 7 L-proline + 12 L-threonine + 3 L-tryptophan + 6 L-tyrosine + 19 L-leucine + 21 L-lysine + 11 L-phenylalanine + 26 L-valine  (cytoplasm)

14590. YDR051C folding into c
   YDR051C_peptide -> YDR051C_folding  (cytoplasm)

14591. YDR051C Misfolding
   YDR051C_folding -> YDR051C_misfolding  (cytoplasm)

14592. YDR051C Misfolding
   YDR051C_misfolding -> YDR051C_subunit  (cytoplasm)

14593. r_YDR051C_subunit_degradation
   434 H2O + 434 ATP + YDR051C_subunit -> 434 H+ + 434 phosphate + 27 L-glutamate + 8 L-methionine + 10 L-alanine + 10 L-glutamine + 434 ADP + 23 L-aspartate + 20 L-glycine + 30 L-arginine + 21 L-asparagine + 19 L-serine + 5 L-cysteine + 12 L-histidine + 16 L-isoleucine + 12 L-proline + 18 L-threonine + 4 L-tryptophan + 15 L-tyrosine + 24 L-leucine + 19 L-lysine + 16 L-phenylalanine + 26 L-valine  (cytoplasm)

14594. YDR062W_Post_translation_PSTA_sec_RAC_complex
   YDR062W_peptide -> YDR062W_translocate_1  (cytoplasm)

14595. YDR062W_Post_translation_PSTA_sec_Ssa1_Ydj1_Snl1_complex
   H2O + ATP + YDR062W_translocate_1 -> H+ + phosphate + ADP + YDR062W_translocate_2  (cytoplasm)

14596. YDR062W_Post_translation_PSTA_sec_SEC61SEC63C_complex
   YDR062W_translocate_2 -> YDR062W_translocate_3  (cytoplasm)

14597. YDR071C folding into c
   YDR071C_peptide -> YDR071C_folding  (cytoplasm)

14598. YDR071C Misfolding
   YDR071C_folding -> YDR071C_misfolding  (cytoplasm)

14599. YDR071C Misfolding
   YDR071C_misfolding -> YDR071C_subunit  (cytoplasm)

14600. r_YDR071C_subunit_degradation
   248 H2O + 248 ATP + YDR071C_subunit -> 248 H+ + 248 phosphate + 23 L-glutamate + 6 L-methionine + 7 L-alanine + 7 L-glutamine + 248 ADP + 5 L-aspartate + 9 L-glycine + 6 L-arginine + 11 L-asparagine + 13 L-serine + 2 L-cysteine + 6 L-histidine + 26 L-isoleucine + 9 L-proline + 7 L-threonine + L-tryptophan + 6 L-tyrosine + 19 L-leucine + 16 L-lysine + 6 L-phenylalanine + 7 L-valine  (cytoplasm)

14601. YDR072C folding into c
   YDR072C_peptide -> YDR072C_folding  (cytoplasm)

14602. YDR072C Misfolding
   YDR072C_folding -> YDR072C_misfolding  (cytoplasm)

14603. YDR072C Misfolding
   YDR072C_misfolding -> YDR072C_subunit  (cytoplasm)

14604. r_YDR072C_subunit_degradation
   685 H2O + 685 ATP + YDR072C_subunit -> 685 H+ + 685 phosphate + 16 L-glutamate + 12 L-methionine + 29 L-alanine + 13 L-glutamine + 685 ADP + 25 L-aspartate + 26 L-glycine + 18 L-arginine + 31 L-asparagine + 41 L-serine + 5 L-cysteine + 19 L-histidine + 42 L-isoleucine + 27 L-proline + 29 L-threonine + 14 L-tryptophan + 19 L-tyrosine + 54 L-leucine + 24 L-lysine + 56 L-phenylalanine + 28 L-valine  (cytoplasm)

14605. YDR074W folding into c
   YDR074W_peptide -> YDR074W_folding  (cytoplasm)

14606. YDR074W Misfolding
   YDR074W_folding -> YDR074W_misfolding  (cytoplasm)

14607. YDR074W Misfolding
   YDR074W_misfolding -> YDR074W_subunit  (cytoplasm)

14608. r_YDR074W_subunit_degradation
   1164 H2O + 1164 ATP + YDR074W_subunit -> 1164 H+ + 1164 phosphate + 53 L-glutamate + 19 L-methionine + 44 L-alanine + 45 L-glutamine + 1164 ADP + 59 L-aspartate + 41 L-glycine + 43 L-arginine + 50 L-asparagine + 67 L-serine + 11 L-cysteine + 18 L-histidine + 44 L-isoleucine + 37 L-proline + 54 L-threonine + 21 L-tryptophan + 33 L-tyrosine + 88 L-leucine + 74 L-lysine + 33 L-phenylalanine + 63 L-valine  (cytoplasm)

14609. YDR093W_Post_translation_PSTA_sec_RAC_complex
   YDR093W_peptide -> YDR093W_translocate_1  (cytoplasm)

14610. YDR093W_Post_translation_PSTA_sec_Ssa1_Ydj1_Snl1_complex
   H2O + ATP + YDR093W_translocate_1 -> H+ + phosphate + ADP + YDR093W_translocate_2  (cytoplasm)

14611. YDR093W_Post_translation_PSTA_sec_SEC61SEC63C_complex
   YDR093W_translocate_2 -> YDR093W_translocate_3  (cytoplasm)

14612. YDR105C signal peptide recognition
   YDR105C_peptide -> YDR105C_translocate_1  (cytoplasm)

14613. YDR105C signal peptide recognition
   YDR105C_translocate_1 -> YDR105C_translocate_2  (cytoplasm)

14614. Biding of YDR105C-SRPC-SRC to the translocator SEC61C SRCPC and SRC dissociation
   2 H2O + 2 GTP + YDR105C_translocate_2 -> H+ + 2 phosphate + 2 GDP + YDR105C_translocate_3  (cytoplasm)

14615. Biding of YDR105C-SRPC-SRC to the translocator SEC61C alternative SRCPC and SRC dissociation
   2 H2O + 2 GTP + YDR105C_translocate_2 -> H+ + 2 phosphate + 2 GDP + YDR105C_translocate_3  (cytoplasm)

14616. YDR111C folding into c
   YDR111C_peptide -> YDR111C_folding  (cytoplasm)

14617. YDR111C Misfolding
   YDR111C_folding -> YDR111C_misfolding  (cytoplasm)

14618. YDR111C Misfolding
   YDR111C_misfolding -> YDR111C_subunit  (cytoplasm)

14619. r_YDR111C_subunit_degradation
   659 H2O + 659 ATP + YDR111C_subunit -> 659 H+ + 659 phosphate + 37 L-glutamate + 10 L-methionine + 32 L-alanine + 26 L-glutamine + 659 ADP + 29 L-aspartate + 35 L-glycine + 23 L-arginine + 18 L-asparagine + 32 L-serine + 8 L-cysteine + 10 L-histidine + 36 L-isoleucine + 28 L-proline + 31 L-threonine + 3 L-tryptophan + 18 L-tyrosine + 52 L-leucine + 32 L-lysine + 22 L-phenylalanine + 26 L-valine  (cytoplasm)

14620. YDR127W folding into c
   YDR127W_peptide -> YDR127W_folding  (cytoplasm)

14621. YDR127W Misfolding
   YDR127W_folding -> YDR127W_misfolding  (cytoplasm)

14622. YDR127W Misfolding
   YDR127W_misfolding -> YDR127W_subunit  (cytoplasm)

14623. r_YDR127W_subunit_degradation
   2064 H2O + 2064 ATP + YDR127W_subunit -> 2064 H+ + 2064 phosphate + 110 L-glutamate + 32 L-methionine + 113 L-alanine + 44 L-glutamine + 2064 ADP + 81 L-aspartate + 113 L-glycine + 53 L-arginine + 71 L-asparagine + 116 L-serine + 23 L-cysteine + 38 L-histidine + 106 L-isoleucine + 69 L-proline + 108 L-threonine + 17 L-tryptophan + 45 L-tyrosine + 146 L-leucine + 112 L-lysine + 61 L-phenylalanine + 131 L-valine  (cytoplasm)

14624. YDR135C_Post_translation_PSTA_sec_RAC_complex
   YDR135C_peptide -> YDR135C_translocate_1  (cytoplasm)

14625. YDR135C_Post_translation_PSTA_sec_Ssa1_Ydj1_Snl1_complex
   H2O + ATP + YDR135C_translocate_1 -> H+ + phosphate + ADP + YDR135C_translocate_2  (cytoplasm)

14626. YDR135C_Post_translation_PSTA_sec_SEC61SEC63C_complex
   YDR135C_translocate_2 -> YDR135C_translocate_3  (cytoplasm)

14627. YDR147W folding into c
   YDR147W_peptide -> YDR147W_folding  (cytoplasm)

14628. YDR147W Misfolding
   YDR147W_folding -> YDR147W_misfolding  (cytoplasm)

14629. YDR147W Misfolding
   YDR147W_misfolding -> YDR147W_subunit  (cytoplasm)

14630. r_YDR147W_subunit_degradation
   694 H2O + 694 ATP + YDR147W_subunit -> 694 H+ + 694 phosphate + 34 L-glutamate + 13 L-methionine + 16 L-alanine + 17 L-glutamine + 694 ADP + 42 L-aspartate + 24 L-glycine + 17 L-arginine + 34 L-asparagine + 47 L-serine + 11 L-cysteine + 14 L-histidine + 38 L-isoleucine + 21 L-proline + 29 L-threonine + 12 L-tryptophan + 20 L-tyrosine + 55 L-leucine + 45 L-lysine + 24 L-phenylalanine + 22 L-valine  (cytoplasm)

14631. YDR158W folding into c
   YDR158W_peptide -> YDR158W_folding  (cytoplasm)

14632. YDR158W Misfolding
   YDR158W_folding -> YDR158W_misfolding  (cytoplasm)

14633. YDR158W Misfolding
   YDR158W_misfolding -> YDR158W_subunit  (cytoplasm)

14634. r_YDR158W_subunit_degradation
   474 H2O + 474 ATP + YDR158W_subunit -> 474 H+ + 474 phosphate + 24 L-glutamate + 5 L-methionine + 33 L-alanine + 11 L-glutamine + 474 ADP + 21 L-aspartate + 28 L-glycine + 15 L-arginine + 12 L-asparagine + 22 L-serine + 9 L-cysteine + 8 L-histidine + 31 L-isoleucine + 22 L-proline + 16 L-threonine + 2 L-tryptophan + 7 L-tyrosine + 34 L-leucine + 27 L-lysine + 11 L-phenylalanine + 28 L-valine  (cytoplasm)

14635. YDR196C_Post_translation_PSTA_sec_RAC_complex
   YDR196C_peptide -> YDR196C_translocate_1  (cytoplasm)

14636. YDR196C_Post_translation_PSTA_sec_Ssa1_Ydj1_Snl1_complex
   H2O + ATP + YDR196C_translocate_1 -> H+ + phosphate + ADP + YDR196C_translocate_2  (cytoplasm)

14637. YDR196C_Post_translation_PSTA_sec_SEC61SEC63C_complex
   YDR196C_translocate_2 -> YDR196C_translocate_3  (cytoplasm)

14638. YDR226W folding into c
   YDR226W_peptide -> YDR226W_folding  (cytoplasm)

14639. YDR226W Misfolding
   YDR226W_folding -> YDR226W_misfolding  (cytoplasm)

14640. YDR226W Misfolding
   YDR226W_misfolding -> YDR226W_subunit  (cytoplasm)

14641. r_YDR226W_subunit_degradation
   288 H2O + 288 ATP + YDR226W_subunit -> 288 H+ + 288 phosphate + 12 L-glutamate + 9 L-methionine + 22 L-alanine + 11 L-glutamine + 288 ADP + 19 L-aspartate + 18 L-glycine + 9 L-arginine + 8 L-asparagine + 10 L-serine + L-cysteine + 5 L-histidine + 15 L-isoleucine + 13 L-proline + 11 L-threonine + 2 L-tryptophan + 3 L-tyrosine + 21 L-leucine + 19 L-lysine + 5 L-phenylalanine + 10 L-valine  (cytoplasm)

14642. YDR242W folding into c
   YDR242W_peptide -> YDR242W_folding  (cytoplasm)

14643. YDR242W Misfolding
   YDR242W_folding -> YDR242W_misfolding  (cytoplasm)

14644. YDR242W Misfolding
   YDR242W_misfolding -> YDR242W_subunit  (cytoplasm)

14645. r_YDR242W_subunit_degradation
   713 H2O + 713 ATP + YDR242W_subunit -> 713 H+ + 713 phosphate + 30 L-glutamate + 14 L-methionine + 22 L-alanine + 15 L-glutamine + 713 ADP + 37 L-aspartate + 34 L-glycine + 21 L-arginine + 29 L-asparagine + 53 L-serine + 12 L-cysteine + 8 L-histidine + 41 L-isoleucine + 31 L-proline + 33 L-threonine + 9 L-tryptophan + 18 L-tyrosine + 57 L-leucine + 33 L-lysine + 22 L-phenylalanine + 31 L-valine  (cytoplasm)

14646. YDR248C folding into c
   YDR248C_peptide -> YDR248C_folding  (cytoplasm)

14647. YDR248C Misfolding
   YDR248C_folding -> YDR248C_misfolding  (cytoplasm)

14648. YDR248C Misfolding
   YDR248C_misfolding -> YDR248C_subunit  (cytoplasm)